UMP biosynthesis II in an organism or community that the file does not name
Subsystem of output_orthofinder_from_HS (PaulineGHG/aucomana), a genome-scale metabolic model of an organism or community that the file does not name. It holds 7 reactions and 18 genes.

1. dihydroorotase, homodimeric type (DIHYDROOROT-RXN)
   (S)-dihydroorotate + H2O <=> H+ + N-carbamoyl-L-aspartate  (cytosol)
   Genes: c1329

2. aspartate carbamoyltransferase (ASPCARBTRANS-RXN)
   L-aspartate + carbamoyl phosphate <=> H+ + phosphate + N-carbamoyl-L-aspartate  (cytosol)
   Genes: (c5344) or (c5345)

3. glutaminase (GLUTAMIN-RXN)
   L-glutamine + H2O => L-glutamate + ammonium  (cytosol)
   Genes: (c2552) or (c0040) or (c3026) or (c3345) or (c0749) or (c2550) or (c0041) or (c3973) or (c0605) or (c1947) or (c3974)

4. orotate phosphoribosyltransferase (OROPRIBTRANS-RXN)
   orotidine 5'-phosphate + diphosphate <=> 5-phospho-α-D-ribose 1-diphosphate + orotate  (cytosol)
   Genes: c4466

5. orotidine 5'-phosphate decarboxylase (OROTPDECARB-RXN)
   H+ + orotidine 5'-phosphate => CO2 + UMP  (cytosol)
   Genes: (c1750) or (c5285)

6. carbamoyl-phosphate synthase (RXN-13202)
   2 ATP + hydrogencarbonate + ammonium => 2 ADP + phosphate + carbamoyl phosphate + 2 H+  (cytosol)
   Genes: (c0040) or (c0041)

7. dihydroorotate oxidase (RXN-9929)
   fumarate + (S)-dihydroorotate => orotate + succinate  (cytosol)
   Genes: (c1081) or (c1329)